# Sulfur cycle - Candida albicans
KEGG pathway cal01320
Organism: Candida albicans (Eukaryotes > Fungi > Ascomycetes > Pichiomycetes)
Projected from a reference pathway through KEGG orthologs, so not all of it need apply to this organism.
Class: Pathway map

Sulfur is one of the six most common chemical elements CHNOPS that constitute living organisms. This map shows a biogeochemical cycle of sulfur compounds and how different microorganisms are responsible for chemical transformations under different environments including atmospheric, hydrospheric and lithospheric environments. Details of chemical reactions and responsible enzymes are shown in map00920 for Sulfur metabolism. Here chemical transformations are represented by KEGG modules, including sulfur reduction from elemental sulfur to hydrogen sulfide by sulfur-reducing bacteria and archaea, sulfide oxidation from hydrogen sulfide to elemental sulfur by sulfur-oxidizing phototrophs, sulfur oxidataion from thiosulfate to sulfate by sulfur-oxidizing chemotrophs, dissimilatory sulfate reduction by sulfate-reducing bacteria and archaea, and assimilatory sulfate reduction by both prokaryotes and eukaryotes excluding animals.

Assimilatory sulfate reduction, sulfate => H2S (module M00176, complete in this genome)
1. Sulfate => Adenylyl sulfate. ATP + Sulfate <=> Diphosphate + Adenylyl sulfate (R00529, EC 2.7.7.4). Catalysed by sulfate adenylyltransferase: MET3 (CAALFM_C113870WA).
2. Adenylyl sulfate => 3'-Phosphoadenylyl sulfate. ATP + Adenylyl sulfate <=> ADP + 3'-Phosphoadenylyl sulfate (R00509, EC 2.7.1.25). Catalysed by adenylylsulfate kinase: MET14 (CAALFM_C500430WA).
3. 3'-Phosphoadenylyl sulfate => Sulfite. Thioredoxin + 3'-Phosphoadenylyl sulfate <=> Thioredoxin disulfide + Sulfite + Adenosine 3',5'-bisphosphate (R02021, EC 1.8.4.8). Catalysed by phosphoadenosine phosphosulfate reductase: MET16 (CAALFM_C407030WA).
4. Sulfite => Hydrogen sulfide. Hydrogen sulfide + 3 NADP+ + 3 H2O <=> Sulfite + 3 NADPH + 3 H+ (R00858, EC 1.8.1.2). Catalysed by sulfite reductase (NADPH) flavoprotein alpha-component: MET10 (CAALFM_C209140CA); sulfite reductase (NADPH) hemoprotein beta-component: ECM17 (CAALFM_C206170CA).

Further reactions
- Hydrogen sulfide => L-Cysteine. O-Acetyl-L-serine + Hydrogen sulfide <=> L-Cysteine + Acetate (R00897, EC 2.5.1.47). Catalysed by cysteine synthase: CaO19.5574 (CAALFM_C602960WA), CaO19.7152 (CAALFM_C704210CA); O-acetylhomoserine/O-acetylserine sulfhydrylase: MET15 (CAALFM_C400200CA).

Modules complete in this genome
- Assimilatory sulfate reduction, sulfate => H2S (M00176)
